Terpenoid backbone biosynthesis in The Consensus Genome-Scale Metabolic Model of Yeast
Subsystem of yHMPu5000034710_Kluyveromyces_dobzhanskii (Yeast-Species-GEMs, models), a genome-scale metabolic model of The Consensus Genome-Scale Metabolic Model of Yeast. It holds 36 reactions and 15 genes.

- 2 acetyl-CoA <-> acetoacetyl-CoA + CoA in the cytoplasm. acetyl-CoA C-acetyltransferase (EC 2.3.1.9), encoded by ERG10 [A0A0A8L6J9_9SACH].
- acetoacetyl-CoA + acetyl-CoA + H2O -> 3-hydroxy-3-methylglutaryl-CoA + CoA + H+ in the cytoplasm. hydroxymethylglutaryl CoA synthase (EC 2.3.3.10), encoded by ERG13 [A0A0A8L4H2_9SACH].
- 3-hydroxy-3-methylglutaryl-CoA + 2 H+ + 2 NADPH -> (R)-mevalonate + CoA + 2 NADP(+) in the cytoplasm. hydroxymethylglutaryl CoA reductase (EC 1.1.1.34), encoded by HMG2 [YLR450W] or HMG1 [A0A0A8KZR9_9SACH].
- (R)-mevalonate + ATP -> (R)-5-phosphomevalonic acid + ADP + H+ in the cytoplasm. mevalonate kinase (atp) (EC 2.7.1.36), encoded by ERG12 [A0A0A8L4J9_9SACH].
- (R)-5-phosphomevalonic acid + ATP -> (R)-5-diphosphomevalonic acid + ADP in the cytoplasm. phosphomevalonate kinase (EC 2.7.4.2), encoded by ERG8 [A0A0A8L4B7_9SACH].
- (R)-5-diphosphomevalonic acid + ATP -> ADP + CO2 + isopentenyl diphosphate + phosphate in the cytoplasm. mevalonate pyrophoshate decarboxylase (EC 4.1.1.33), encoded by MVD1 [A0A0A8LCH2_9SACH].
- isopentenyl diphosphate + prenyl diphosphate(3-) -> diphosphate + geranyl diphosphate in the cytoplasm. dimethylallyltranstransferase (EC 2.5.1.1, 2.5.1.10), encoded by ERG20 [A0A0A8L0R2_9SACH].
- geranyl diphosphate + isopentenyl diphosphate -> farnesyl diphosphate + diphosphate in the cytoplasm. geranyltranstransferase (EC 2.5.1.1, 2.5.1.10), encoded by ERG20 [A0A0A8L0R2_9SACH].
- farnesyl diphosphate + isopentenyl diphosphate -> geranylgeranyl diphosphate + diphosphate in the cytoplasm. farnesyltranstransferase (EC 2.5.1.-, 2.5.1.1, 2.5.1.10, 2.5.1.29), encoded by BTS1 [A0A0A8L7V4_9SACH].
- isopentenyl diphosphate <-> prenyl diphosphate(3-) in the cytoplasm. isopentenyl-diphosphate D-isomerase (EC 5.3.3.2), encoded by IDI1 [A0A0A8LAM1_9SACH].
- (R)-mevalonate + CTP -> (R)-5-phosphomevalonic acid + CDP + H+ in the cytoplasm. mevalonate kinase (ctp) (EC 2.7.1.36), encoded by ERG12 [A0A0A8L4J9_9SACH].
- (R)-mevalonate + GTP -> (R)-5-phosphomevalonic acid + GDP + H+ in the cytoplasm. mevalonate kinase (gtp) (EC 2.7.1.36), encoded by ERG12 [A0A0A8L4J9_9SACH].
- (R)-mevalonate + UTP -> (R)-5-phosphomevalonic acid + H+ + UDP in the cytoplasm. mevalonate kinase (UTP) (EC 2.7.1.36), encoded by ERG12 [A0A0A8L4J9_9SACH].
- 2 acetyl-CoA <-> acetoacetyl-CoA + CoA in the mitochondrion. acetyl-CoA C-acetyltransferase (EC 2.3.1.9), encoded by ERG10 [A0A0A8L6J9_9SACH].
- acetoacetyl-CoA + acetyl-CoA + H2O -> 3-hydroxy-3-methylglutaryl-CoA + CoA + H+ in the mitochondrion. hydroxymethylglutaryl CoA synthase (EC 2.3.3.10), encoded by ERG13 [A0A0A8L4H2_9SACH].
- 4-hydroxybenzoate + nonaprenyl diphosphate <-> diphosphate + 2 H+ + nonaprenyl 4-hydroxybenzoate in the cytoplasm. CAAX farnesyltransferase (EC 2.5.1.58), encoded by RAM1 [A0A0A8L9S4_9SACH] and RAM2 [A0A0A8L758_9SACH].
- farnesyl diphosphate + isopentenyl diphosphate -> diphosphate + geranylgeranyl diphosphate in the lipid particle. cis-prenyltransferase step 01 (EC 2.5.1.87), encoded by RER2 [A0A0A8L731_9SACH] or SRT1 [A0A0A8LCF5_9SACH].
- geranylgeranyl diphosphate + isopentenyl diphosphate -> diphosphate + pentaprenyl diphosphate in the lipid particle. cis-prenyltransferase step 02 (EC 2.5.1.87), encoded by RER2 [A0A0A8L731_9SACH] or SRT1 [A0A0A8LCF5_9SACH].
- isopentenyl diphosphate + pentaprenyl diphosphate -> diphosphate + hexaprenyl diphosphate in the lipid particle. cis-prenyltransferase step 03 (EC 2.5.1.87), encoded by RER2 [A0A0A8L731_9SACH] or SRT1 [A0A0A8LCF5_9SACH].
- hexaprenyl diphosphate + isopentenyl diphosphate -> diphosphate + heptaprenyl diphosphate in the lipid particle. cis-prenyltransferase step 04 (EC 2.5.1.87), encoded by RER2 [A0A0A8L731_9SACH] or SRT1 [A0A0A8LCF5_9SACH].
- heptaprenyl diphosphate + isopentenyl diphosphate -> diphosphate + octaprenyl diphosphate in the lipid particle. cis-prenyltransferase step 05 (EC 2.5.1.87), encoded by RER2 [A0A0A8L731_9SACH] or SRT1 [A0A0A8LCF5_9SACH].
- isopentenyl diphosphate + octaprenyl diphosphate -> diphosphate + nonaprenyl diphosphate in the lipid particle. cis-prenyltransferase step 06 (EC 2.5.1.87), encoded by RER2 [A0A0A8L731_9SACH] or SRT1 [A0A0A8LCF5_9SACH].
- isopentenyl diphosphate + nonaprenyl diphosphate -> decaprenyl diphosphate + diphosphate in the lipid particle. cis-prenyltransferase step 07 (EC 2.5.1.87), encoded by RER2 [A0A0A8L731_9SACH] or SRT1 [A0A0A8LCF5_9SACH].
- decaprenyl diphosphate + isopentenyl diphosphate -> diphosphate + undecaprenyl diphosphate in the lipid particle. cis-prenyltransferase step 08 (EC 2.5.1.87), encoded by RER2 [A0A0A8L731_9SACH] or SRT1 [A0A0A8LCF5_9SACH].
- isopentenyl diphosphate + undecaprenyl diphosphate -> diphosphate + dodecaprenyl diphosphate in the lipid particle. cis-prenyltransferase step 09 (EC 2.5.1.87), encoded by RER2 [A0A0A8L731_9SACH] or SRT1 [A0A0A8LCF5_9SACH].
- dodecaprenyl diphosphate + isopentenyl diphosphate -> diphosphate + tridecaprenyl diphosphate in the lipid particle. cis-prenyltransferase step 10 (EC 2.5.1.87), encoded by RER2 [A0A0A8L731_9SACH] or SRT1 [A0A0A8LCF5_9SACH].
- isopentenyl diphosphate + tridecaprenyl diphosphate -> diphosphate + tetradecaprenyl diphosphate in the lipid particle. cis-prenyltransferase step 11 (EC 2.5.1.87), encoded by RER2 [A0A0A8L731_9SACH] or SRT1 [A0A0A8LCF5_9SACH].
- isopentenyl diphosphate + tetradecaprenyl diphosphate -> diphosphate + pentadecaprenyl diphosphate in the lipid particle. cis-prenyltransferase step 12 (EC 2.5.1.87), encoded by RER2 [A0A0A8L731_9SACH] or SRT1 [A0A0A8LCF5_9SACH].
- isopentenyl diphosphate + pentadecaprenyl diphosphate -> diphosphate + hexadecaprenyl diphosphate in the lipid particle. cis-prenyltransferase step 13 (EC 2.5.1.87), encoded by RER2 [A0A0A8L731_9SACH] or SRT1 [A0A0A8LCF5_9SACH].
- hexadecaprenyl diphosphate + isopentenyl diphosphate <-> diphosphate + heptadecaprenyl diphosphate in the lipid particle. cis-prenyltransferase step 14 (EC 2.5.1.87), encoded by RER2 [A0A0A8L731_9SACH] or SRT1 [A0A0A8LCF5_9SACH].
- heptadecaprenyl diphosphate + isopentenyl diphosphate <-> diphosphate + octadecaprenyl diphosphate in the lipid particle. cis-prenyltransferase step 15 (EC 2.5.1.87), encoded by RER2 [A0A0A8L731_9SACH] or SRT1 [A0A0A8LCF5_9SACH].
- isopentenyl diphosphate + octadecaprenyl diphosphate -> diphosphate + nonadecaprenyl diphosphate in the lipid particle. cis-prenyltransferase step 16 (EC 2.5.1.87), encoded by RER2 [A0A0A8L731_9SACH] or SRT1 [A0A0A8LCF5_9SACH].
- isopentenyl diphosphate + nonadecaprenyl diphosphate -> diphosphate + icosaprenyl diphosphate in the lipid particle. cis-prenyltransferase step 17 (EC 2.5.1.87), encoded by RER2 [A0A0A8L731_9SACH] or SRT1 [A0A0A8LCF5_9SACH].
- icosaprenyl diphosphate + isopentenyl diphosphate -> diphosphate + henicosaprenyl diphosphate in the lipid particle. cis-prenyltransferase step 18 (EC 2.5.1.87), encoded by RER2 [A0A0A8L731_9SACH] or SRT1 [A0A0A8LCF5_9SACH].
- henicosaprenyl diphosphate + isopentenyl diphosphate -> diphosphate + docosaprenyl diphosphate in the lipid particle. cis-prenyltransferase step 19 (EC 2.5.1.87), encoded by RER2 [A0A0A8L731_9SACH] or SRT1 [A0A0A8LCF5_9SACH].
- isopentenyl diphosphate + pentaprenyl diphosphate -> diphosphate + hexaprenyl diphosphate in the mitochondrion. trans-pentaprenyltranstransferase (EC 2.5.1.-), encoded by COQ1 [A0A0A8L9J0_9SACH].